A KEGG organism pathway
Organism: Treponema ruminis (Prokaryotes > Bacteria > Spirochaetota > Treponema)
Derived from the reference map by orthology, which does not show that the pathway is active here.

[Reaction sequence 1]
1. D-Glucose 1-phosphate => dTDP-glucose. dTTP + D-Glucose 1-phosphate <=> Diphosphate + dTDP-glucose (R02328, EC 2.7.7.24). Catalysed by glucose-1-phosphate thymidylyltransferase: rfbA (DYE50_04755).
2. dTDP-glucose => dTDP-4-oxo-6-deoxy-D-glucose. dTDP-glucose <=> dTDP-4-oxo-6-deoxy-D-glucose + H2O (R06513, EC 4.2.1.46). Catalysed by dTDP-glucose 4,6-dehydratase: rfbB (DYE50_04765).
3. dTDP-4-oxo-6-deoxy-D-glucose <=> dTDP-4-dehydro-beta-L-rhamnose (R06514, EC 5.1.3.13). Catalysed by dTDP-4-dehydrorhamnose 3,5-epimerase: rfbC (DYE50_04760), DYE50_05725.
4. dTDP-4-dehydro-beta-L-rhamnose => dTDP-L-rhamnose. dTDP-L-rhamnose + NADP+ <=> dTDP-4-dehydro-beta-L-rhamnose + NADPH + H+ (R02777, EC 1.1.1.133). Catalysed by dTDP-4-dehydrorhamnose reductase: rfbD (DYE50_04770).

[Reaction sequence 2]
1. alpha-D-Galactose => alpha-D-Galactose 1-phosphate. ATP + alpha-D-Galactose <=> ADP + alpha-D-Galactose 1-phosphate (R01092, EC 2.7.1.6). Catalysed by galactokinase: DYE50_03680, DYE50_04270.
2. alpha-D-Galactose 1-phosphate => UDP-alpha-D-galactose. UDP-glucose + alpha-D-Galactose 1-phosphate <=> D-Glucose 1-phosphate + UDP-alpha-D-galactose (R00955, EC 2.7.7.12). Catalysed by UDPglucose--hexose-1-phosphate uridylyltransferase: galT (DYE50_03670).

[Reaction sequence 3]
1. UDP-glucose => UDP-glucuronate. UDP-glucose + H2O + 2 NAD+ <=> UDP-glucuronate + 2 NADH + 2 H+ (R00286, EC 1.1.1.22). Catalysed by UDPglucose 6-dehydrogenase: DYE50_04660.
2. UDP-glucuronate <=> UDP-D-galacturonate (R01385, EC 5.1.3.6). Catalysed by UDP-glucuronate 4-epimerase: DYE50_04665.

[Reaction sequence 4 (genes listed for only part of it)]
1. D-Fructose 6-phosphate => D-Glucosamine 6-phosphate. L-Glutamine + D-Fructose 6-phosphate <=> L-Glutamate + D-Glucosamine 6-phosphate (R00768, EC 2.6.1.16). Catalysed by glutamine---fructose-6-phosphate transaminase (isomerizing): glmS (DYE50_02790).
2. D-Glucosamine 6-phosphate => alpha-D-Glucosamine 1-phosphate. Reaction R02060. No gene is listed for this step.
3. alpha-D-Glucosamine 1-phosphate => N-Acetyl-alpha-D-glucosamine 1-phosphate. Reaction R05332. No gene is listed for this step.
4. N-Acetyl-alpha-D-glucosamine 1-phosphate => UDP-N-acetyl-alpha-D-glucosamine. Reaction R00416. No gene is listed for this step.
5. UDP-N-acetyl-alpha-D-glucosamine => UDP-N-acetyl-3-(1-carboxyvinyl)-D-glucosamine. Phosphoenolpyruvate + UDP-N-acetyl-alpha-D-glucosamine <=> UDP-N-acetyl-3-(1-carboxyvinyl)-D-glucosamine + Orthophosphate (R00660, EC 2.5.1.7). Catalysed by UDP-N-acetylglucosamine 1-carboxyvinyltransferase: murA (DYE50_02305).
6. UDP-N-acetyl-3-(1-carboxyvinyl)-D-glucosamine => UDP-N-acetylmuramate. UDP-N-acetylmuramate + NAD+ <=> UDP-N-acetyl-3-(1-carboxyvinyl)-D-glucosamine + NADH + H+ (R03191, EC 1.3.1.98). Catalysed by UDP-N-acetylmuramate dehydrogenase: murB (DYE50_10775). Alternatively: UDP-N-acetylmuramate + NADP+ <=> UDP-N-acetyl-3-(1-carboxyvinyl)-D-glucosamine + NADPH + H+ (R03192, EC 1.3.1.98). Catalysed by UDP-N-acetylmuramate dehydrogenase: murB.

[Reaction sequence 5 (genes listed for only part of it)]
1. D-Fructose 6-phosphate <=> D-Mannose 6-phosphate. D-Mannose 6-phosphate <=> D-Fructose 6-phosphate (R00772, EC 5.3.1.8). Catalysed by mannose-6-phosphate isomerase: DYE50_06360, DYE50_09490; mannose-1-phosphate guanylyltransferase / mannose-6-phosphate isomerase: DYE50_06355.
2. D-Mannose 6-phosphate => D-Mannose 1-phosphate. Reaction R01818. No gene is listed for this step.
3. D-Mannose 1-phosphate => GDP-mannose. GTP + D-Mannose 1-phosphate <=> Diphosphate + GDP-mannose (R00885, EC 2.7.7.13). Catalysed by mannose-1-phosphate guanylyltransferase: DYE50_09425; mannose-1-phosphate guanylyltransferase / mannose-6-phosphate isomerase: DYE50_06355.

[Further reactions]
* dTDP-4-oxo-6-deoxy-D-glucose => dTDP-4-amino-4,6-dideoxy-D-galactose. dTDP-4-amino-4,6-dideoxy-D-galactose + 2-Oxoglutarate <=> dTDP-4-oxo-6-deoxy-D-glucose + L-Glutamate (R04438, EC 2.6.1.59). Catalysed by dTDP-4-amino-4,6-dideoxygalactose transaminase: DYE50_06285.
* alpha-D-Glucose 6-phosphate => D-Glucose 1-phosphate. D-Glucose 1-phosphate <=> alpha-D-Glucose 6-phosphate (R00959, EC 5.4.2.2). Catalysed by phosphoglucomutase: DYE50_10180, DYE50_10185.
* D-Glucose 1-phosphate => ADP-glucose. ATP + D-Glucose 1-phosphate <=> Diphosphate + ADP-glucose (R00948, EC 2.7.7.27). Catalysed by glucose-1-phosphate adenylyltransferase: DYE50_07590.
* alpha-D-Glucose 6-phosphate <=> D-Fructose 6-phosphate (R13199, EC 5.3.1.9). Catalysed by glucose-6-phosphate isomerase: DYE50_09810.
* D-Fructose => D-Fructose 6-phosphate. ATP + D-Fructose <=> ADP + D-Fructose 6-phosphate (R00760, EC 2.7.1.4). Catalysed by fructokinase: DYE50_00820, DYE50_08890.

Name of this pathway: Biosynthesis of nucleotide sugars - Treponema ruminis
KEGG pathway tri01250
Class: Pathway map

[Modules complete in this genome]
* UDP-Gal biosynthesis, Gal => UDP-Gal (M00554)
* dTDP-L-Rha biosynthesis, Glc-1P => dTDP-L-Rha (M00793)
* UDP-GlcA/GalA biosynthesis, UDP-Glc => UDP-GlcA => UDP-GalA (M00999)
